Purine synthesis in Escherichia coli EPEC C342 62
Subsystem of AGORA2 Escherichia coli EPEC C342 62, a genome-scale metabolic model of Escherichia coli EPEC C342 62, version 2.01. It holds 13 reactions and 14 genes.

1. adenylsuccinate lyase (ADSL1r), EC 4.3.2.2
   N6-(1,2-Dicarboxyethyl)-AMP <-> AMP + Fumarate  (cytosol)
   Genes: (BE74_RS16455 or WP_000423729.1) or (BE74_RS16455 or WP_000423729.1)

2. adenylosuccinate lyase (ADSL2r), EC 4.3.2.2
   (S)-2-[5-Amino-1-(5-phospho-D-ribosyl)imidazole-4-carboxamido]succinate <-> 5-Amino-1-(5-Phospho-D-ribosyl)imidazole-4-carboxamide + Fumarate  (cytosol)
   Genes: (BE74_RS16455 or WP_000423729.1) or (WP_000423729.1 or BE74_RS16455)

3. Phosphoribosylaminoimidazolecarboxamide Formyltransferase (AICART), EC 2.1.2.3
   10-Formyltetrahydrofolate + 5-Amino-1-(5-Phospho-D-ribosyl)imidazole-4-carboxamide <-> 5-Formamido-1-(5-phospho-D-ribosyl)imidazole-4-carboxamide + 5,6,7,8-Tetrahydrofolate  (cytosol)
   Genes: 766166.3.4924_12.peg

4. IMP Cyclohydrolase (IMPC), EC 2.1.2.3, 3.5.4.10
   H2O + IMP <-> 5-Formamido-1-(5-phospho-D-ribosyl)imidazole-4-carboxamide  (cytosol)
   Genes: 766166.3.4924_12.peg

5. Glutamine Phosphoribosyldiphosphate Amidotransferase (GLUPRT), EC 2.4.2.14
   L-glutamine + H2O + 5-Phospho-alpha-D-ribose 1-diphosphate -> L-glutamate + Diphosphate + 5-Phospho-beta-D-ribosylamine  (cytosol)
   Genes: 766166.3.2854.peg

6. phosphoribosylglycinamide synthetase (PRAGS), EC 6.3.4.13
   ATP + Glycine + 5-Phospho-beta-D-ribosylamine -> ADP + N1-(5-Phospho-D-ribosyl)glycinamide + H+ + phosphate  (cytosol)
   Genes: 766166.3.4923.peg

7. phosphoribosylglycinamide formyltransferase, irreversible (GARFTi), EC 2.1.2.2
   10-Formyltetrahydrofolate + N1-(5-Phospho-D-ribosyl)glycinamide -> N2-Formyl-N1-(5-phospho-D-ribosyl)glycinamide + H+ + 5,6,7,8-Tetrahydrofolate  (cytosol)
   Genes: 766166.3.2358_4.peg or 766166.3.3055_3.peg

8. Phosphoribosylformylglycinamidine Synthase (PRFGS), EC 6.3.5.3
   ATP + N2-Formyl-N1-(5-phospho-D-ribosyl)glycinamide + L-glutamine + H2O -> ADP + 2-(Formamido)-N1-(5-phospho-D-ribosyl)acetamidine + L-glutamate + H+ + phosphate  (cytosol)
   Genes: 766166.3.3119_5_6.peg or 766166.3.3119_5_6.peg

9. phosphoribosylaminoimidazole synthase (PRAIS), EC 6.3.3.1
   ATP + 2-(Formamido)-N1-(5-phospho-D-ribosyl)acetamidine -> ADP + 5-amino-1-(5-phospho-D-ribosyl)imidazole + 2 H+ + phosphate  (cytosol)
   Genes: 766166.3.3054_8.peg

10. Phosphoribosylaminoimidazole carboxylase (AIRC4), EC 4.1.1.21
   5-amino-1-(5-phospho-D-ribosyl)imidazole + ATP + Bicarbonate -> 5-amino-1-(5-phospho-D-ribosyl)imidazole-4-carboxylate + ADP + H+ + phosphate  (cytosol)
   Genes: 766166.3.723_9.peg

11. phosphoribosylaminoimidazolesuccinocarboxamide synthase (PRASCSi), EC 6.3.2.6
   5-amino-1-(5-phospho-D-ribosyl)imidazole-4-carboxylate + L-aspartate + ATP -> (S)-2-[5-Amino-1-(5-phospho-D-ribosyl)imidazole-4-carboxamido]succinate + ADP + H+ + phosphate  (cytosol)
   Genes: 766166.3.3028_10.peg

12. GAR transformylase-T (GART), EC 2.1.2.-
   ATP + Formate + N1-(5-Phospho-D-ribosyl)glycinamide -> ADP + N2-Formyl-N1-(5-phospho-D-ribosyl)glycinamide + H+ + phosphate  (cytosol)
   Genes: BE74_RS13045 or WP_000173511.1

13. Insosine Kinase (INSK), EC 2.7.1.73
   ATP + Inosine -> ADP + H+ + IMP  (cytosol)
   Genes: BE74_RS20415

Genes: BE74_RS16455, WP_000423729.1, 766166.3.4924_12.peg, 766166.3.723_9.peg, 766166.3.2358_4.peg, 766166.3.3055_3.peg, BE74_RS13045, WP_000173511.1, 766166.3.2854.peg, BE74_RS20415, 766166.3.4923.peg, 766166.3.3054_8.peg, 766166.3.3028_10.peg, 766166.3.3119_5_6.peg